A KEGG organism pathway
Organism: Pseudomonas sp. HS6 (Prokaryotes > Bacteria > other Gammaproteobacteria > Pseudomonas)
The steps and any description are KEGG's general ones. This genome's genes are matched to them by orthology.

[Reaction sequence 1]
Step 1: Oxaloacetate + Propanoyl-CoA <=> 2-Methylcitrate. 2-Methylcitrate + CoA <=> Propanoyl-CoA + Oxaloacetate + H2O (R00931, EC 2.3.3.5). Catalysed by 2-methylcitrate synthase: prpC (JJN09_27305).
Step 2: 2-Methylcitrate => 2-Methyl-trans-aconitate. 2-Methylcitrate <=> 2-Methyl-trans-aconitate + H2O (R11263, EC 4.2.1.117). Catalysed by 2-methylcitrate dehydratase (2-methyl-trans-aconitate forming): acnD (JJN09_27300).
Step 3: 2-Methyl-trans-aconitate <=> (Z)-But-2-ene-1,2,3-tricarboxylate (R11264, EC 5.3.3.-). Catalysed by 2-methylaconitate isomerase: prpF (JJN09_27295).
Alternative to steps 2-3: 2-Methylcitrate => (Z)-But-2-ene-1,2,3-tricarboxylate. 2-Methylcitrate <=> (Z)-But-2-ene-1,2,3-tricarboxylate + H2O (R04424, EC 4.2.1.79). Catalysed by 2-methylcitrate dehydratase: prpD (JJN09_27290).
Step 4: (Z)-But-2-ene-1,2,3-tricarboxylate <=> (2S,3R)-3-Hydroxybutane-1,2,3-tricarboxylate. (2S,3R)-3-Hydroxybutane-1,2,3-tricarboxylate <=> (Z)-But-2-ene-1,2,3-tricarboxylate + H2O (R04425, EC 4.2.1.99). Catalysed by aconitate hydratase 2 / 2-methylisocitrate dehydratase: acnB (JJN09_08155); aconitate hydratase A / 2-methylisocitrate dehydratase: acnA (JJN09_10875).
Step 5: (2S,3R)-3-Hydroxybutane-1,2,3-tricarboxylate <=> Succinate. (2S,3R)-3-Hydroxybutane-1,2,3-tricarboxylate <=> Pyruvate + Succinate (R00409, EC 4.1.3.30). Catalysed by isocitrate/methylisocitrate lyase: aceA (JJN09_09060); methylisocitrate lyase: prpB (JJN09_27310).
Step 6: Succinate => Fumarate. Quinone + Succinate <=> Hydroquinone + Fumarate (R02164, EC 1.3.5.1). Catalysed by succinate dehydrogenase flavoprotein subunit: JJN09_24775; succinate dehydrogenase iron-sulfur subunit: JJN09_24780; succinate dehydrogenase cytochrome b subunit: sdhC (JJN09_24765); succinate dehydrogenase membrane anchor subunit: sdhD (JJN09_24770).
Step 7: Fumarate => (S)-Malate. (S)-Malate <=> Fumarate + H2O (R01082, EC 4.2.1.2). Catalysed by fumarate hydratase, class I: JJN09_13935; fumarate hydratase, class II: JJN09_03085, JJN09_17520.
Step 8: (S)-Malate => Oxaloacetate. (S)-Malate + Quinone <=> Oxaloacetate + Hydroquinone (R00361, EC 1.1.5.4). Catalysed by malate dehydrogenase (quinone): mqo (JJN09_11250), mqo (JJN09_28090).

[Further reactions]
Propanoyl-CoA <=> Propenoyl-CoA. Electron-transferring flavoprotein + Propanoyl-CoA <=> Reduced electron-transferring flavoprotein + Propenoyl-CoA (R04432, EC 1.3.8.1). Catalysed by butyryl-CoA dehydrogenase: JJN09_05075.
Propenoyl-CoA <=> 3-Hydroxypropionyl-CoA. 3-Hydroxypropionyl-CoA <=> Propenoyl-CoA + H2O (R03045, EC 4.2.1.17). Catalysed by enoyl-CoA hydratase: JJN09_05080; 3-hydroxyacyl-CoA dehydrogenase / enoyl-CoA hydratase / 3-hydroxybutyryl-CoA epimerase: JJN09_28895; 3-hydroxyacyl-CoA dehydrogenase / enoyl-CoA hydratase / 3-hydroxybutyryl-CoA epimerase / enoyl-CoA isomerase: fadB (JJN09_10815).
3-Oxopropanoate => Acetyl-CoA. 3-Oxopropanoate + CoA + NAD+ <=> Acetyl-CoA + CO2 + NADH + H+ (R00705, EC 1.2.1.18, 1.2.1.27). Catalysed by malonate-semialdehyde dehydrogenase (acetylating) / methylmalonate-semialdehyde dehydrogenase: JJN09_03855, JJN09_15020.
3-Oxopropanoate => Acetyl-CoA. 3-Oxopropanoate + CoA + NADP+ <=> Acetyl-CoA + CO2 + NADPH + H+ (R00706, EC 1.2.1.18). Catalysed by malonate-semialdehyde dehydrogenase (acetylating) / methylmalonate-semialdehyde dehydrogenase: JJN09_03855, JJN09_15020.
(S)-Methylmalonyl-CoA <=> (R)-Methylmalonyl-CoA. (R)-Methylmalonyl-CoA <=> (S)-Methylmalonyl-CoA (R02765, EC 5.1.99.1). Catalysed by methylmalonyl-CoA/ethylmalonyl-CoA epimerase: JJN09_12370.
Propanoyl-CoA <=> Propionyladenylate. Propionyladenylate + CoA <=> AMP + Propanoyl-CoA (R00926, EC 6.2.1.1). Catalysed by acetyl-CoA synthetase: JJN09_05060, acs (JJN09_14785), acs (JJN09_21750).
Propionyladenylate <=> Propanoate. ATP + Propanoate <=> Diphosphate + Propionyladenylate (R01354, EC 6.2.1.1). Catalysed by acetyl-CoA synthetase: JJN09_05060, acs.
Propanoyl phosphate <=> Propanoyl-CoA. Propanoyl-CoA + Orthophosphate <=> Propanoyl phosphate + CoA (R00921, EC 2.3.1.8). Catalysed by phosphate acetyltransferase: pta (JJN09_02940).
Thiamin diphosphate + 2-Oxobutanoate => 2-(alpha-Hydroxypropyl)thiamine diphosphate. 2-Oxobutanoate + Thiamin diphosphate <=> 2-(alpha-Hydroxypropyl)thiamine diphosphate + CO2 (R10996, EC 1.2.4.4). Catalysed by 2-oxoisovalerate dehydrogenase E1 component subunit alpha: JJN09_08470; 2-oxoisovalerate dehydrogenase E1 component subunit beta: JJN09_08475.
2-(alpha-Hydroxypropyl)thiamine diphosphate + Enzyme N6-(lipoyl)lysine <=> Enzyme N6-(S-propyldihydrolipoyl)lysine + Thiamin diphosphate (R10997, EC 1.2.4.4). Catalysed by 2-oxoisovalerate dehydrogenase E1 component subunit alpha: JJN09_08470; 2-oxoisovalerate dehydrogenase E1 component subunit beta: JJN09_08475.
Enzyme N6-(S-propyldihydrolipoyl)lysine => Enzyme N6-(dihydrolipoyl)lysine + Propanoyl-CoA. Propanoyl-CoA + Enzyme N6-(dihydrolipoyl)lysine <=> CoA + Enzyme N6-(S-propyldihydrolipoyl)lysine (R10998, EC 2.3.1.168). Catalysed by 2-oxoisovalerate dehydrogenase E2 component (dihydrolipoyl transacylase): JJN09_08480.
Enzyme N6-(dihydrolipoyl)lysine => Enzyme N6-(lipoyl)lysine. Enzyme N6-(dihydrolipoyl)lysine + NAD+ <=> Enzyme N6-(lipoyl)lysine + NADH + H+ (R07618, EC 1.8.1.4). Catalysed by dihydrolipoyl dehydrogenase: lpdA (JJN09_08485), lpdA (JJN09_19960), lpdA (JJN09_24795).
Propenoyl-CoA => Propanoyl-CoA. Propanoyl-CoA + NADP+ <=> Propenoyl-CoA + NADPH + H+ (R00919, EC 1.3.1.-). Catalysed by acrylyl-CoA reductase (NADPH): JJN09_04755.
3-Oxopropanoate <=> beta-Alanine. L-Alanine + 3-Oxopropanoate <=> Pyruvate + beta-Alanine (R00907, EC 2.6.1.18). Catalysed by beta-alanine--pyruvate transaminase: JJN09_15025.
beta-Alanine <=> 3-Oxopropanoate. beta-Alanine + 2-Oxoglutarate <=> 3-Oxopropanoate + L-Glutamate (R00908, EC 2.6.1.19). Catalysed by 4-aminobutyrate aminotransferase / (S)-3-amino-2-methylpropionate transaminase / 5-aminovalerate transaminase: JJN09_13455.
Acetyl-CoA => Malonyl-CoA. ATP + Acetyl-CoA + HCO3- <=> ADP + Orthophosphate + Malonyl-CoA (R00742, EC 6.4.1.2). Catalysed by acetyl-CoA carboxylase, biotin carboxylase subunit: JJN09_12260, accC (JJN09_15365); acetyl-CoA carboxylase carboxyl transferase subunit alpha: JJN09_01775; acetyl-CoA carboxylase carboxyl transferase subunit beta: JJN09_23540; acetyl-CoA carboxylase biotin carboxyl carrier protein: JJN09_12255, JJN09_15360.
(S)-Methylmalonate semialdehyde => Propanoyl-CoA. (S)-Methylmalonate semialdehyde + CoA + NAD+ <=> Propanoyl-CoA + CO2 + NADH + H+ (R00935, EC 1.2.1.27). Catalysed by malonate-semialdehyde dehydrogenase (acetylating) / methylmalonate-semialdehyde dehydrogenase: JJN09_03855, JJN09_15020.
Succinate <=> Succinyl-CoA. ATP + Succinate + CoA <=> ADP + Orthophosphate + Succinyl-CoA (R00405, EC 6.2.1.5). Catalysed by succinyl-CoA synthetase alpha subunit: sucD (JJN09_24805); succinyl-CoA synthetase beta subunit: sucC (JJN09_24800).

The pathway described above: Propanoate metabolism - Pseudomonas sp. HS6
KEGG pathway pshs00640
Class: Metabolism > Carbohydrate metabolism

[Modules complete in this genome]
Methylcitrate cycle (M00982)
